Cardiolipin Biosynthesis CL(i-15:0/i-16:0/i-17:0/18:0) (SMP0518291, PW545764)

Organism: Mus musculus
Category: Metabolite Pathway / Metabolic
Propagated by homology from PW466033

Description
Cardiolipin (CL) is an important component of the inner mitochondrial membrane where it constitutes about 20% of the total lipid composition. It is essential for the optimal function of numerous enzymes that are involved in mitochondrial energy metabolism (Wikipedia). Cardiolipin biosynthesis occurs mainly in the mitochondria, but there also exists an alternative synthesis route for CDP-diacylglycerol that takes place in the endoplasmic reticulum. This second route may supplement this pathway. All membrane-localized enzymes are coloured dark green in the image. First, dihydroxyacetone phosphate (or glycerone phosphate) from glycolysis is used by the cytosolic enzyme glycerol-3-phosphate dehydrogenase [NAD(+)] to synthesize sn-glycerol 3-phosphate. Second, the mitochondrial outer membrane enzyme glycerol-3-phosphate acyltransferase esterifies an acyl-group to the sn-1 position of sn-glycerol 3-phosphate to form 1-acyl-sn-glycerol 3-phosphate (lysophosphatidic acid or LPA). Third, the enzyme 1-acyl-sn-glycerol-3-phosphate acyltransferase converts LPA into phosphatidic acid (PA or 1,2-diacyl-sn-glycerol 3-phosphate) by esterifying an acyl-group to the sn-2 position of the glycerol backbone. PA is then transferred to the inner mitochondrial membrane to continue cardiolipin synthesis. Fourth, magnesium-dependent phosphatidate cytidylyltransferase catalyzes the conversion of PA into CDP-diacylglycerol. Fifth, CDP-diacylglycerol--glycerol-3-phosphate 3-phosphatidyltransferase synthesizes phosphatidylglycerophosphate (PGP). Sixth, phosphatidylglycerophosphatase and protein-tyrosine phosphatase dephosphorylates PGP to form phosphatidylglycerol (PG). Last, cardiolipin synthase catalyzes the synthesis of cardiolipin by transferring a phosphatidyl group from a second CDP-diacylglycerol to PG. It requires a divalent metal cation cofactor.

Proteins
Glycerol-3-phosphate dehydrogenase [NAD(+)], cytoplasmic (Gpd1, P13707); Glycerol-3-phosphate dehydrogenase [NAD(+)], cytoplasmic (Gpd1, Q5DTS5); 1-Acyl-sn-glycerol-3-phosphate acyltransferase epsilon (Agpat5, Q9D1E8); 1-acyl-sn-glycerol-3-phosphate acyltransferase epsilon (Agpat5, Q8CGN6); Phosphatidate cytidylyltransferase 2 (Cds2, Q99L43); Phosphatidate cytidylyltransferase 2 (Cds2, Q6NSU1); CDP-diacylglycerol--glycerol-3-phosphate 3-phosphatidyltransferase, mitochondrial (Pgs1, Q8BHF7); CDP-diacylglycerol--glycerol-3-phosphate 3-phosphatidyltransferase, mitochondrial (Pgs1, Q8R4R7); Phosphatidylglycerophosphatase and protein-tyrosine phosphatase 1 (Ptpmt1, Q66GT5); Phosphatidylglycerophosphatase and protein-tyrosine phosphatase 1 (Ptpmt1, Q9D622); Glycerol-3-phosphate acyltransferase; Cardiolipin synthase

Genes in the diagram
Gpam, Crls1

Metabolites
CDP-DG(i-15:0/i-16:0); Coenzyme A; Cytidine monophosphate; Cytidine triphosphate; Dihydroxyacetone phosphate; Glycerol 3-phosphate; Hydrogen Ion; Isohexadecanoyl-CoA; Isopentadecanoyl-CoA; LysoPA(i-15:0/0:0); NAD; NADH; PG(16:0/16:0); Phosphate; Pyrophosphate; Water

Reactions among these elements
1. Dihydroxyacetone phosphate + NADH => Glycerol 3-phosphate + NAD; enzyme: Glycerol-3-phosphate dehydrogenase [NAD(+)], cytoplasmic (Gpd1)
2. Isopentadecanoyl-CoA + Glycerol 3-phosphate => Coenzyme A + LysoPA(i-15:0/0:0); enzyme: Glycerol-3-phosphate acyltransferase

References
PMID 3027100, PMID 3755721, PMID 3015943, PMID 1721057, PMID 16682971, PMID 16141072